One subsystem of Path2Models BMID000000140734, a genome-scale metabolic model of Sinorhizobium meliloti (strain AK83): 29 reactions and 34 genes.
The model assigns no subsystems; reactions are grouped by the KEGG pathway of their KEGG reaction, so a group may be only a fragment of its pathway. Arrows are two-way because the pipeline did not curate directions.

- H(+) + CMP + 3-sn-phosphatidyl-L-serine <=> a CDP-diacylglycerol + L-serine in the intracellular. CDP-diacylglycerol:L-serine 3-phosphatidyltransferase (EC 2.7.8.8), encoded by Sinme_0918 or Sinme_6915 or MetaCyc_GJDT_928_MONOMER.
- H(+) + a 1,2-diacyl-sn-glycero-3-phosphocholine + CMP <=> a CDP-diacylglycerol + choline in the intracellular. CDP-diacylglycerol:choline O-phosphatidyltransferase (EC 2.7.8.24), encoded by Sinme_1576 or MetaCyc_GJDT_1602_MONOMER.
- H(+) + diphosphate(3-) + a CDP-diacylglycerol <=> H(+) + a 1,2-diacylglycerol-3-phosphate + CTP(3-) in the intracellular. CTP:phosphatidate cytidyltransferase (EC 2.7.7.41), encoded by Sinme_0127 or Sinme_1303 or MetaCyc_GJDT_128_MONOMER or MetaCyc_GJDT_1322_MONOMER.
- a 1,2-diacylglycerol-3-phosphate + CoA <=> 1-acyl-sn-glycerol 3-phosphate + acyl-CoA in the intracellular. acyl-CoA:1-acyl-sn-glycerol-3-phosphate 2-O-acyltransferase (EC 2.3.1.51), encoded by Sinme_0037 or Sinme_2713.
- CoA + 1-acyl-sn-glycerol 3-phosphate <=> acyl-CoA + sn-glycerol 3-phosphate(2-) in the intracellular. acyl-CoA:sn-glycerol-3-phosphate 1-O-acyltransferase (EC 2.3.1.15), encoded by Sinme_1019 or Sinme_1098.
- H2O + sn-glycero-3-phosphoethanolamine zwitterion <=> H(+) + ethanolamine + sn-glycerol 3-phosphate(2-) in the intracellular. sn-Glycero-3-phosphoethanolamine glycerophosphohydrolase (EC 3.1.4.2, 3.1.4.46), encoded by Sinme_0872 or Sinme_3019.
- ethanolamine + 3-sn-phosphatidyl-L-serine <=> sn-glycero-3-phosphoethanolamine zwitterion + L-serine in the intracellular. L-1-phosphatidylethanolamine:L-serine phosphatidyltransferase (EC 2.7.8.29), encoded by Sinme_0917.
- H2O + 1-acyl-sn-glycero-3-phosphoethanolamine <=> H(+) + sn-glycero-3-phosphoethanolamine zwitterion + fatty acid anion in the intracellular. 1-Acyl-sn-glycero-3-phosphoethanolamine aldehydohydrolase (EC 3.1.1.5), encoded by Sinme_2877.
- H2O + 2-acyl-sn-glycero-3-phosphoethanolamine <=> sn-glycero-3-phosphoethanolamine zwitterion + fatty acid anion in the intracellular. L-2-Lysophosphatidylethanolamine aldehydohydrolase (EC 3.1.1.5), encoded by Sinme_2877.
- H2O + 2-acylglycerophosphocholine <=> H(+) + L-alpha-glycerophosphocholine + fatty acid anion in the intracellular. R02744 (EC 3.1.1.5), encoded by Sinme_2877 or MetaCyc_GJDT_2922_MONOMER.
- H2O + 1-acylglycerophosphocholine <=> L-alpha-glycerophosphocholine + fatty acid anion in the intracellular. 1-Acyl-sn-glycero-3-phosphocholine acylhydrolase (EC 3.1.1.4, 3.1.1.5), encoded by Sinme_2877.
- H2O + L-alpha-glycerophosphocholine <=> H(+) + sn-glycerol 3-phosphate(2-) + choline in the intracellular. sn-Glycero-3-phosphocholine glycerophosphohydrolase (EC 3.1.4.2, 3.1.4.46), encoded by Sinme_0872 or Sinme_3019.
- H(+) + a 1,2-diacylglycerol-3-phosphate + choline <=> a 1,2-diacyl-sn-glycero-3-phosphocholine + H2O in the intracellular. Phosphatidylcholine phosphatidohydrolase (EC 3.1.4.4), encoded by MetaCyc_GJDT_1062_MONOMER or MetaCyc_GJDT_1341_MONOMER.
- H(+) + a 1,2-diacyl-sn-glycero-3-phosphocholine + S-adenosyl-L-homocysteine <=> S-adenosyl-L-methionine + phosphatidyl-N,N-dimethylethanolamine in the intracellular. S-Adenosyl-L-methionine:phosphatidyl-N-dimethylethanolamine N-methyltransferase (EC 2.1.1.16, 2.1.1.71), encoded by Sinme_3664.
- H(+) + S-adenosyl-L-homocysteine + phosphatidyl-N,N-dimethylethanolamine <=> S-adenosyl-L-methionine + phosphatidyl-N-methylethanolamine in the intracellular. S-Adenosyl-L-methionine:phosphatidyl-N-methylethanolamine N-methyltransferase (EC 2.1.1.16, 2.1.1.71), encoded by Sinme_3664.
- H(+) + S-adenosyl-L-homocysteine + phosphatidyl-N-methylethanolamine <=> S-adenosyl-L-methionine + sn-glycero-3-phosphoethanolamine zwitterion in the intracellular. S-Adenosyl-L-methionine:phosphatidylethanolamine N-methyltransferase (EC 2.1.1.17), encoded by Sinme_3664.
- H(+) + a diacylglycerolhomoserine + 5'-S-methyl-5'-thioadenosine <=> S-adenosyl-L-methionine + 1,2-diacyl-sn-glycerol in the intracellular. S-adenosyl-L-methionine:1,2-diacyl-sn-glycerol 3-amino-3-carboxypropyltransferase, encoded by Sinme_2174.
- H(+) + a 1,2-diacylglycerol-3-phosphate + ADP <=> ATP + 1,2-diacyl-sn-glycerol in the intracellular. ATP:1,2-diacylglycerol 3-phosphotransferase (EC 2.7.1.107), encoded by Sinme_1787 or MetaCyc_GJDT_1820_MONOMER.
- 1,2-diacyl-sn-glycerol + phosphate <=> a 1,2-diacylglycerol-3-phosphate + H2O in the intracellular. 1,2-diacyl-sn-glycerol 3-phosphate phosphohydrolase (EC 3.1.3.4, 3.1.3.81), encoded by Sinme_1787.
- H(+) + a 1,2-diacylglycerol-3-phosphate + CDP <=> 1,2-diacyl-sn-glycerol + CTP(3-) in the intracellular. CTP:1,2-diacyl-sn-glycerol 3-phosphotransferase (EC 2.7.1.174), encoded by Sinme_1787.
- 3 H(+) + a diacylglyceryl-N,N,N-trimethylhomoserine + 3 S-adenosyl-L-homocysteine <=> a diacylglycerolhomoserine + 3 S-adenosyl-L-methionine in the intracellular. S-adenosylmethionine:diacylglycerylhomoserine N-methyltransferase (diacylglyceryl-N,N,N-trimethylhomoserine-forming), encoded by Sinme_2175.
- H(+) + 3-sn-phosphatidyl-L-serine <=> CO(2) + sn-glycero-3-phosphoethanolamine zwitterion in the intracellular. Phsophatidyl-L-serine carboxy-lyase (EC 4.1.1.65), encoded by Sinme_0917 or MetaCyc_GJDT_927_MONOMER.
- H(+) + NADH(2-) + glycerone phosphate <=> sn-glycerol 3-phosphate(2-) + NAD(+) in the intracellular. sn-Glycerol-3-phosphate:NAD+ 2-oxidoreductase (EC 1.1.1.261, 1.1.1.8, 1.1.1.94), encoded by Sinme_3130 or MetaCyc_GJDT_3183_MONOMER.
- H(+) + NADPH + glycerone phosphate <=> NADP(+) + sn-glycerol 3-phosphate(2-) in the intracellular. sn-Glycerol-3-phosphate:NADP+ 2-oxidoreductase (EC 1.1.1.261, 1.1.1.94), encoded by Sinme_3130 or MetaCyc_GJDT_3183_MONOMER.
- H(+) + sn-glycerol 3-phosphate(2-) + FAD <=> H(+) + FADH2 + glycerone phosphate in the intracellular. sn-Glycerol-3-phosphate:(acceptor) 2-oxidoreductase (EC 1.1.5.3, 1.1.99.5), encoded by Sinme_2212 or Sinme_3068 or Sinme_5268.
- H(+) + CMP + 3-(3-sn-phosphatidyl)-sn-glycerol 1-phosphate <=> a CDP-diacylglycerol + sn-glycerol 3-phosphate(2-) in the intracellular. CDP-diacylglycerol:sn-glycerol-3-phosphate 3-phosphatidyltransferase (EC 2.7.8.5), encoded by Sinme_0967 or MetaCyc_GJDT_977_MONOMER.
- H(+) + CMP + a cardiolipin <=> a CDP-diacylglycerol + sn-glycerol 3-phosphate(2-) in the intracellular. CDP-diacylglycerol:phosphatidylglycerol 3-phosphatidyltransferase (EC 2.7.8.-, 2.7.8.5), encoded by Sinme_1322.
- alditol + a cardiolipin <=> 2 sn-glycerol 3-phosphate(2-) in the intracellular. R07390 (EC 2.7.8.-), encoded by Sinme_1322.
- H2O + 3-(3-sn-phosphatidyl)-sn-glycerol 1-phosphate <=> sn-glycerol 3-phosphate(2-) + phosphate in the intracellular. Phosphatidylglycerophosphate phosphohydrolase (EC 3.1.3.27), no gene assigned.

Subsystem: Glycerophospholipid metabolism